One subsystem of SRR22360822_bin.19 (ParkinsonLab/Chicken_microbiome), a genome-scale metabolic model of an organism or community that the file does not name: 3 reactions and 1 gene.

- NH3 + ATP + L-Glutamate → H+ + ADP + Phosphate + L-Glutamine in the cytosol. L-Glutamate:ammonia ligase (ADP-forming) (EC 6.3.1.2), encoded by k141_56162_2267_3526.
- NH3 + ATP + Undecaprenyl-diphospho-N-acetylmuramoyl-(N-acetylglucosamine)-L-alanyl-D-glutamyl-L-lysyl-D-alanyl-D-alanine → H+ + ADP + Phosphate + Undecaprenyl-diphospho-N-acetylmuramoyl-(N-acetylglucosamine)-L-alanyl-D-glutaminyl-L-lysyl-D-alanyl-D-alanine in the cytosol. glutamine synthetase, putative (EC 6.3.1.2), encoded by k141_56162_2267_3526.
- NH3 + ATP + Undecaprenyl-diphospho-N-acetylmuramoyl--N-acetylglucosamine-L-ala-D-glu-meso-2-6-diaminopimeloyl-D-ala-D-ala → H+ + ADP + Phosphate + Undecaprenyl-diphospho-N-acetylmuramoyl-(N-acetylglucosamine)-L-alanyl-D-glutaminyl-meso-2,6-diaminopimeloyl-D-alanyl-D-alanine in the cytosol. glutamine synthetase, putative (EC 6.3.1.2), encoded by k141_56162_2267_3526.

Subsystem: L-aspartate degradation III (anaerobic)